One subsystem of Path2Models BMID000000141420, a genome-scale metabolic model of Pseudonocardia dioxanivorans (strain ATCC 55486 / DSM 44775 / JCM 13855 / CB1190): 3 reactions and 2 genes.
The model assigns no subsystems; reactions are grouped by the KEGG pathway of their KEGG reaction, so a group may be only a fragment of its pathway. Arrows are two-way because the pipeline did not curate directions.

1. D-glycero-beta-D-manno-heptose-7-phosphate aldose-ketose-isomerase, EC 5.3.1.28
   sedoheptulose 7-phosphate(2-) <-> D-glycero-beta-D-manno-heptose 7-phosphate  (intracellular)
   Genes: Psed_6372

2. R05146, EC 2.3.1.-
   (KDO)2-(lauroyl)-lipid IVA + holo-[acyl-carrier protein] <-> a dodecanoyl-[acp] + (KDO)2-lipid IVA  (intracellular)
   Genes: Psed_3610

3. D-glycero-alpha-D-manno-heptose 7-phosphate aldose-ketose-isomerase, EC 5.3.1.28
   sedoheptulose 7-phosphate(2-) <-> D-glycero-alpha-D-manno-heptose 7-phosphate  (intracellular)
   Genes: Psed_6372

Subsystem: Lipopolysaccharide biosynthesis